Tyrosine metabolism in Enterococcus faecium E1575
Subsystem of AGORA2 Enterococcus faecium E1575, a genome-scale metabolic model of Enterococcus faecium E1575, version 2.01. It holds 5 reactions and 7 genes.

1. 3-Hydroxy-L-Tyrosine Carboxy-Lyase (3HLYTCL), EC 4.1.1.28
   L-dopa + H+ -> CO2 + Dopamine  (cytosol)
   Genes: 1138898.3.2217.peg
   MetaNetX MNXR94896

2. prephenate dehydrogenase (PPND), EC 1.3.1.12
   NAD+ + Prephenate -> 3-(4-hydroxyphenyl)pyruvate + CO2 + NADH  (cytosol)
   Genes: 1138898.3.802_15.peg
   MetaNetX MNXR4402

3. Tyrosine Transaminase (TYRTA), EC 2.6.1.1, 2.6.1.5, 2.6.1.57, 2.6.1.9
   2-Oxoglutarate + L-tyrosine <-> 3-(4-hydroxyphenyl)pyruvate + L-glutamate  (cytosol)
   Genes: 1138898.3.1064_21.peg or 1138898.3.1208_21.peg or 1138898.3.1394_21.peg or 1138898.3.2585_21.peg
   KEGG R00734; MetaNetX MNXR105000

4. PrephenateNADP+ oxidoreductase(decarboxylating) (PPND2), EC 1.3.1.13
   NADP+ + Prephenate -> 3-(4-hydroxyphenyl)pyruvate + CO2 + NADPH  (cytosol)
   Genes: OI9_RS10065
   MetaNetX MNXR4403

5. L-Tyrosine Carboxy-Lyase (TYRCBOX), EC 4.1.1.25, 4.1.1.28
   H+ + L-tyrosine -> CO2 + Tyramine  (cytosol)
   Genes: 1138898.3.2217.peg
   KEGG R00736; MetaNetX MNXR104990

Genes: 1138898.3.2217.peg, 1138898.3.802_15.peg, OI9_RS10065, 1138898.3.1064_21.peg, 1138898.3.1208_21.peg, 1138898.3.1394_21.peg, 1138898.3.2585_21.peg